Phenylalanine, tyrosine and tryptophan biosynthesis in Chlamydophila pneumoniae J138
Subsystem of Path2Models BMID000000141010, a genome-scale metabolic model of Chlamydophila pneumoniae J138. It holds 16 reactions and 14 genes.
The model assigns no subsystems; reactions are grouped by the KEGG pathway of their KEGG reaction, so a group may be only a fragment of its pathway. Arrows are two-way because the pipeline did not curate directions.

1. L-tyrosine:2-oxoglutarate aminotransferase, EC 2.6.1.1, 2.6.1.5, 2.6.1.57, 2.6.1.9
   2-oxoglutarate + L-tyrosine zwitterion <=> 3-(4-hydroxyphenyl)pyruvate + L-glutamate  (intracellular)
   Genes: CPj0740 or MetaCyc_GH8N_763_MONOMER

2. L-Tyrosine:oxygen oxidoreductase (deaminating), EC 1.4.3.2
   H(+) + H2O + dioxygen + L-tyrosine zwitterion <=> H(+) + NH4(+) + 3-(4-hydroxyphenyl)pyruvate + hydrogen peroxide  (intracellular)
   Genes: CPj0740

3. L-tyrosine:pyruvate aminotransferase, EC 2.6.1.58
   pyruvate + L-tyrosine zwitterion <=> 3-(4-hydroxyphenyl)pyruvate + L-alanine zwitterion  (intracellular)
   Genes: CPj0740

4. L-phenylalanine:pyruvate aminotransferase, EC 2.6.1.58
   pyruvate + L-phenylalanine <=> keto-phenylpyruvate + L-alanine zwitterion  (intracellular)
   Genes: CPj0740

5. L-Phenylalanine:2-oxoglutarate aminotransferase, EC 2.6.1.1, 2.6.1.24, 2.6.1.42, 2.6.1.5, 2.6.1.57, 2.6.1.58, 2.6.1.60, 2.6.1.7, 2.6.1.9
   2-oxoglutarate + L-phenylalanine <=> keto-phenylpyruvate + L-glutamate  (intracellular)
   Genes: CPj0740 or MetaCyc_GH8N_763_MONOMER

6. L-phenylalanine:NAD+ oxidoreductase (deaminating), EC 1.4.1.20, 1.4.1.9
   H2O + NAD(+) + L-phenylalanine <=> H(+) + NADH(2-) + NH4(+) + keto-phenylpyruvate  (intracellular)
   Genes: CPj0740

7. shikimate:NAD+ 3-oxidoreductase, EC 1.1.1.-, 1.1.1.25, 1.1.1.282
   H(+) + NADH(2-) + 3-Dehydroshikimate <=> shikimate + NAD(+)  (intracellular)
   Genes: CPj1035

8. ATP:shikimate 3-phosphotransferase, EC 2.7.1.71
   H(+) + 3-phosphoshikimate + ADP <=> ATP + shikimate  (intracellular)
   Genes: CPj1038 or MetaCyc_GH8N_1073_MONOMER

9. Shikimate:NADP+ 3-oxidoreductase, EC 1.1.1.25, 1.1.1.282
   H(+) + NADPH + 3-Dehydroshikimate <=> NADP(+) + shikimate  (intracellular)
   Genes: CPj1035 or MetaCyc_GH8N_1070_MONOMER

10. Shikimate:pyrroloquinoline-quinone 3-oxidoreductase, EC 1.1.5.8, 1.1.99.25
   3-Dehydroshikimate + pyrroloquinoline quinol(3-) <=> pyrroloquinoline quinone + shikimate  (intracellular)
   Genes: CPj1035

11. L-Phenylalanine:oxygen oxidoreductase (deaminating), EC 1.4.3.2
   H2O + dioxygen + L-phenylalanine <=> NH4(+) + keto-phenylpyruvate + hydrogen peroxide  (intracellular)
   Genes: CPj0740

12. Phosphoenolpyruvate:D-erythrose-4-phosphate C-(1-carboxyvinyl)transferase (phosphate hydrolysing, 2-carboxy-2-oxoethyl-forming), EC 2.5.1.54, 4.1.2.15
   H2O + D-erythrose 4-phosphate(2-) + phosphoenolpyruvate <=> 7-phospho-2-dehydro-3-deoxy-D-arabino-heptonate + phosphate  (intracellular)
   Genes: CPj0484 or MetaCyc_GH8N_493_MONOMER

13. 2-Dehydro-3-deoxy-D-arabino-heptonate 7-phosphate phosphate-lyase (cyclyzing), EC 4.2.3.4, 4.6.1.3
   (-)-3-dehydroquinate + phosphate <=> 7-phospho-2-dehydro-3-deoxy-D-arabino-heptonate  (intracellular)
   Genes: CPj1036 or MetaCyc_GH8N_1071_MONOMER

14. 5-O-(1-Carboxyvinyl)-3-phosphoshikimate phosphate-lyase (chorismate-forming), EC 4.2.3.5
   chorismate(2-) + phosphate <=> 5-O-(1-carboxylatovinyl)-3-phosphonatoshikimate  (intracellular)
   Genes: CPj1037 or MetaCyc_GH8N_1072_MONOMER

15. Phosphoenolpyruvate:3-phosphoshikimate 5-O-(1-carboxyvinyl)-transferase, EC 2.5.1.19
   3-phosphoshikimate + phosphoenolpyruvate <=> 5-O-(1-carboxylatovinyl)-3-phosphonatoshikimate + phosphate  (intracellular)
   Genes: CPj1039 or MetaCyc_GH8N_1074_MONOMER

16. 3-Dehydroquinate hydro-lyase, EC 4.2.1.10
   H2O + 3-Dehydroshikimate <=> (-)-3-dehydroquinate  (intracellular)
   Genes: CPj1035